6-hydroxymethyl-dihydropterin diphosphate biosynthesis II (Methanocaldococcus) in Falsiroseomonas stagni
Subsystem of 484882.0 (lanl/friendlyNets), a genome-scale metabolic model of Falsiroseomonas stagni. It holds 3 reactions.
The model file names no subsystems; reactions are grouped by the subsystem or pathway that their identifiers have in BiGG, VMH, KEGG or MetaCyc, so a group may be only a fragment of its pathway.

reaction | equation | compartment | EC | gene rule | PMID
GTP cyclohydrolase IV | H2O + GTP → PPi + Formate + 2 H+ + (4R)-4-[(S)-(2-amino-4-oxo-3,4,7,8-tetrahydropteridin-6-yl)(hydroxy)methyl]-1,3,2-dioxaphospholan-2-olate 2-oxide | cytosol | 3.5.4.39 | - | -
7,8-dihydroneopterin 2',3'-cyclic phosphate 2'-phosphodiesterase | (4R)-4-[(S)-(2-amino-4-oxo-3,4,7,8-tetrahydropteridin-6-yl)(hydroxy)methyl]-1,3,2-dioxaphospholan-2-olate 2-oxide + H2O → (1S,2R)-1-(2-amino-4-oxo-3,4,7,8-tetrahydropteridin-6-yl)-1,3-dihydroxypropan-2-yl phosphate + H+ | cytosol | - | - | -
RXN-12358 | H2O + (1S,2R)-1-(2-amino-4-oxo-3,4,7,8-tetrahydropteridin-6-yl)-1,3-dihydroxypropan-2-yl phosphate → Phosphate + Dihydroneopterin | cytosol | 3.6.1.- | - | -